Pathway: Glycolysis / Gluconeogenesis - Yersinia pestis El Dorado
KEGG pathway ypl00010
Organism: Yersinia pestis El Dorado (Prokaryotes > Bacteria > Enterobacteria > Yersinia)
Derived from the reference map by orthology, which does not show that the pathway is active here.
Class: Metabolism > Carbohydrate metabolism

Glycolysis is the process of converting glucose into pyruvate and generating small amounts of ATP (energy) and NADH (reducing power). It is a central pathway that produces important precursor metabolites: six-carbon compounds of glucose-6P and fructose-6P and three-carbon compounds of glycerone-P, glyceraldehyde-3P, glycerate-3P, phosphoenolpyruvate, and pyruvate. Acetyl-CoA, another important precursor metabolite, is produced by oxidative decarboxylation of pyruvate. When the enzyme genes of this pathway are examined in completely sequenced genomes, the reaction steps of three-carbon compounds from glycerone-P to pyruvate form a conserved core module, which is found in almost all organisms and which sometimes contains operon structures in bacterial genomes. Gluconeogenesis is a synthesis pathway of glucose from noncarbohydrate precursors. It is essentially a reversal of glycolysis with minor variations of alternative paths.

Glycolysis (Embden-Meyerhof pathway), glucose => pyruvate (module M00001, complete in this genome):
Step 1: alpha-D-Glucose => alpha-D-Glucose 6-phosphate. ATP + alpha-D-Glucose <=> ADP + alpha-D-Glucose 6-phosphate (R01786, EC 2.7.1.2). Catalysed by glucokinase: glk (CH46_2130).
Step 2: alpha-D-Glucose 6-phosphate <=> D-Fructose 6-phosphate (R13199, EC 5.3.1.9). Catalysed by glucose-6-phosphate isomerase: pgi (CH46_1369).
Step 3: D-Fructose 6-phosphate => D-Fructose 1,6-bisphosphate. ATP + D-Fructose 6-phosphate <=> ADP + D-Fructose 1,6-bisphosphate (R00756, EC 2.7.1.11). Catalysed by 6-phosphofructokinase 1: pfkA (CH46_837).
Step 4: D-Fructose 1,6-bisphosphate <=> Glycerone phosphate + D-Glyceraldehyde 3-phosphate (R01068, EC 4.1.2.13). Catalysed by fructose-bisphosphate aldolase, class II: CH46_1096, fbaA (CH46_4227).
Step 5: Glycerone phosphate <=> D-Glyceraldehyde 3-phosphate. D-Glyceraldehyde 3-phosphate <=> Glycerone phosphate (R01015, EC 5.3.1.1). Catalysed by triosephosphate isomerase (TIM): tpiA (CH46_829).
Step 6: D-Glyceraldehyde 3-phosphate <=> 3-Phospho-D-glyceroyl phosphate. D-Glyceraldehyde 3-phosphate + Orthophosphate + NAD+ <=> 3-Phospho-D-glyceroyl phosphate + NADH + H+ (R01061, EC 1.2.1.12). Catalysed by glyceraldehyde 3-phosphate dehydrogenase (phosphorylating): gap (CH46_2956).
Step 7: 3-Phospho-D-glyceroyl phosphate <=> 3-Phospho-D-glycerate. ATP + 3-Phospho-D-glycerate <=> ADP + 3-Phospho-D-glyceroyl phosphate (R01512, EC 2.7.2.3). Catalysed by phosphoglycerate kinase: CH46_4226.
Step 8: 3-Phospho-D-glycerate <=> 2-Phospho-D-glycerate. 2-Phospho-D-glycerate <=> 3-Phospho-D-glycerate (R01518, EC 5.4.2.11, 5.4.2.12). Catalysed by 2,3-bisphosphoglycerate-dependent phosphoglycerate mutase: gpmA (CH46_4000); 2,3-bisphosphoglycerate-independent phosphoglycerate mutase: gpmI (CH46_850); 2,3-bisphosphoglycerate-dependent phosphoglycerate mutase: CH46_459.
Step 9: 2-Phospho-D-glycerate <=> Phosphoenolpyruvate. 2-Phospho-D-glycerate <=> Phosphoenolpyruvate + H2O (R00658, EC 4.2.1.11). Catalysed by enolase 1/2/3: eno (CH46_1713).
Step 10: Phosphoenolpyruvate => Pyruvate. ATP + Pyruvate <=> ADP + Phosphoenolpyruvate (R00200, EC 2.7.1.40). Catalysed by pyruvate kinase: pyk (CH46_2710), pyk (CH46_3047).

Gluconeogenesis, oxaloacetate => fructose-6P (module M00003, complete in this genome):
Step 1: Oxaloacetate => Phosphoenolpyruvate. ATP + Oxaloacetate <=> ADP + Phosphoenolpyruvate + CO2 (R00341, EC 4.1.1.49). Catalysed by phosphoenolpyruvate carboxykinase (ATP): pckA (CH46_778).
Step 2: Phosphoenolpyruvate <=> 2-Phospho-D-glycerate. Reaction R00658 (eno), as in step 9 of module M00001.
Step 3: 2-Phospho-D-glycerate <=> 3-Phospho-D-glycerate. Reaction R01518 (gpmA, gpmI, CH46_459), as in step 8 of module M00001.
Step 4: 3-Phospho-D-glycerate <=> 3-Phospho-D-glyceroyl phosphate. Reaction R01512 (CH46_4226), as in step 7 of module M00001.
Step 5: 3-Phospho-D-glyceroyl phosphate <=> D-Glyceraldehyde 3-phosphate. Reaction R01061 (gap), as in step 6 of module M00001.
Step 6: D-Glyceraldehyde 3-phosphate <=> Glycerone phosphate. Reaction R01015 (tpiA), as in step 5 of module M00001.
Step 7: Glycerone phosphate + D-Glyceraldehyde 3-phosphate <=> D-Fructose 1,6-bisphosphate. Reaction R01068 (CH46_1096, fbaA), as in step 4 of module M00001.
Step 8: D-Fructose 1,6-bisphosphate => D-Fructose 6-phosphate. D-Fructose 1,6-bisphosphate + H2O <=> D-Fructose 6-phosphate + Orthophosphate (R00762, EC 3.1.3.11). Catalysed by fructose-1,6-bisphosphatase II: glpX (CH46_825); fructose-1,6-bisphosphatase I: CH46_1568.

Pyruvate oxidation, pyruvate => acetyl-CoA (module M00307, complete in this genome):
Step 1: Pyruvate + Thiamin diphosphate => 2-(alpha-Hydroxyethyl)thiamine diphosphate. Pyruvate + Thiamin diphosphate <=> 2-(alpha-Hydroxyethyl)thiamine diphosphate + CO2 (R00014, EC 1.2.4.1). Catalysed by pyruvate dehydrogenase E1 component: aceE (CH46_1671).
Step 2: 2-(alpha-Hydroxyethyl)thiamine diphosphate + Enzyme N6-(lipoyl)lysine <=> [Dihydrolipoyllysine-residue acetyltransferase] S-acetyldihydrolipoyllysine + Thiamin diphosphate (R03270, EC 1.2.4.1). Catalysed by pyruvate dehydrogenase E1 component: aceE.
Step 3: [Dihydrolipoyllysine-residue acetyltransferase] S-acetyldihydrolipoyllysine <=> Acetyl-CoA + Enzyme N6-(dihydrolipoyl)lysine. Acetyl-CoA + Enzyme N6-(dihydrolipoyl)lysine <=> CoA + [Dihydrolipoyllysine-residue acetyltransferase] S-acetyldihydrolipoyllysine (R02569, EC 2.3.1.12). Catalysed by pyruvate dehydrogenase E2 component (dihydrolipoyllysine-residue acetyltransferase): aceF (CH46_1672).
* Alternative to steps 1-3: Pyruvate => Acetyl-CoA. Pyruvate + CoA + NAD+ <=> Acetyl-CoA + CO2 + NADH + H+ (R00209, EC 1.2.1.104). Catalysed by pyruvate dehydrogenase E1 component: aceE; dihydrolipoyl dehydrogenase: CH46_1140, lpdA (CH46_1673); pyruvate dehydrogenase E2 component (dihydrolipoyllysine-residue acetyltransferase): aceF. Alternatively: 2 Reduced ferredoxin + Acetyl-CoA + CO2 + 2 H+ <=> 2 Oxidized ferredoxin + Pyruvate + CoA (R01196, EC 1.2.7.1). Catalysed by pyruvate-ferredoxin/flavodoxin oxidoreductase: nifJ (CH46_2773). Alternatively: Pyruvate + CoA + Oxidized flavodoxin <=> Acetyl-CoA + CO2 + Reduced flavodoxin (R10866, EC 1.2.8.1). Catalysed by pyruvate-ferredoxin/flavodoxin oxidoreductase: nifJ.
Step 4: Enzyme N6-(dihydrolipoyl)lysine <=> Enzyme N6-(lipoyl)lysine. Enzyme N6-(dihydrolipoyl)lysine + NAD+ <=> Enzyme N6-(lipoyl)lysine + NADH + H+ (R07618, EC 1.8.1.4). Catalysed by dihydrolipoyl dehydrogenase: CH46_1140, lpdA.

Further reactions:
* alpha-D-Glucose <=> beta-D-Glucose (R01602, EC 5.1.3.3). Catalysed by aldose 1-epimerase: galM (CH46_3998).
* beta-D-Glucose => beta-D-Glucose 6-phosphate. ATP + beta-D-Glucose <=> ADP + beta-D-Glucose 6-phosphate (R01600, EC 2.7.1.2). Catalysed by glucokinase: glk.
* alpha-D-Glucose 6-phosphate <=> beta-D-Glucose 6-phosphate (R02739, EC 5.1.3.15, 5.3.1.9). Catalysed by glucose-6-phosphate 1-epimerase: CH46_2957; glucose-6-phosphate isomerase: pgi.
* alpha-D-Glucose 6-phosphate <=> beta-D-Fructose 6-phosphate (R02740, EC 5.3.1.9). Catalysed by glucose-6-phosphate isomerase: pgi.
* Pyruvate <=> Phosphoenolpyruvate. ATP + Pyruvate + H2O <=> AMP + Phosphoenolpyruvate + Orthophosphate (R00199, EC 2.7.9.2). Catalysed by pyruvate, water dikinase: ppsA (CH46_2696).
* Acetate => Acetyl-CoA. ATP + Acetate + CoA <=> AMP + Diphosphate + Acetyl-CoA (R00235, EC 6.2.1.1). Catalysed by acetyl-CoA synthetase: acs (CH46_661).
* Ethanol <=> Acetaldehyde. Ethanol + NAD+ <=> Acetaldehyde + NADH + H+ (R00754, EC 1.1.1.1). Catalysed by S-(hydroxymethyl)glutathione dehydrogenase / alcohol dehydrogenase: CH46_3624; acetaldehyde dehydrogenase / alcohol dehydrogenase: adhE (CH46_2932); alcohol dehydrogenase: fucO (CH46_588).
* D-Glucose 1-phosphate => alpha-D-Glucose. D-Glucose 1-phosphate + H2O <=> alpha-D-Glucose + Orthophosphate (R00947, EC 3.1.3.10). Catalysed by glucose-1-phosphatase: CH46_887.
* D-Glucose 1-phosphate <=> alpha-D-Glucose 6-phosphate (R00959, EC 5.4.2.2). Catalysed by phosphoglucomutase: pgm (CH46_2423).
* D-Glucose => alpha-D-Glucose 6-phosphate. Protein N(pi)-phospho-L-histidine + D-Glucose <=> Protein histidine + alpha-D-Glucose 6-phosphate (R02738, EC 2.7.1.199). Catalysed by sugar PTS system EIIA component: crr (CH46_2107); glucose PTS system EIICB or EIICBA component: ptsG (CH46_3516).
* Salicin => Salicin 6-phosphate. Protein N(pi)-phospho-L-histidine + Salicin <=> Protein histidine + Salicin 6-phosphate (R04394, EC 2.7.1.-). Catalysed by sugar PTS system EIIA component: crr.
* Salicin 6-phosphate => beta-D-Glucose 6-phosphate. Salicin 6-phosphate + H2O <=> Salicyl alcohol + beta-D-Glucose 6-phosphate (R05134, EC 3.2.1.86). Catalysed by 6-phospho-beta-glucosidase: CH46_747, CH46_750; 6-phospho-beta-glucosidase: CH46_3874.
* Arbutin => Arbutin 6-phosphate. Protein N(pi)-phospho-L-histidine + Arbutin <=> Protein histidine + Arbutin 6-phosphate (R05132, EC 2.7.1.-). Catalysed by sugar PTS system EIIA component: crr.
* Arbutin 6-phosphate => beta-D-Glucose 6-phosphate. Arbutin 6-phosphate + H2O <=> Hydroquinone + beta-D-Glucose 6-phosphate (R05133, EC 3.2.1.86). Catalysed by 6-phospho-beta-glucosidase: CH46_747, CH46_750; 6-phospho-beta-glucosidase: CH46_3874.

Compounds on the reference map, across all species:
Pyruvate; Acetyl-CoA; D-Glucose; Acetate; Oxaloacetate; Thiamin diphosphate; Phosphoenolpyruvate; Acetaldehyde; D-Fructose 6-phosphate; D-Glucose 1-phosphate; Glycerone phosphate; D-Glyceraldehyde 3-phosphate; (S)-Lactate; 3-Phospho-D-glycerate; beta-D-Glucose; 3-Phospho-D-glyceroyl phosphate; alpha-D-Glucose; D-Fructose 1,6-bisphosphate; Ethanol; 2-Phospho-D-glycerate; alpha-D-Glucose 6-phosphate; 2,3-Bisphospho-D-glycerate; beta-D-Glucose 6-phosphate; Salicin; 2-(alpha-Hydroxyethyl)thiamine diphosphate; Arbutin; Arbutin 6-phosphate; Salicin 6-phosphate; Enzyme N6-(lipoyl)lysine; Enzyme N6-(dihydrolipoyl)lysine; [Dihydrolipoyllysine-residue acetyltransferase] S-acetyldihydrolipoyllysine

Modules complete in this genome:
* Glycolysis, core module involving three-carbon compounds (M00002)
* Gluconeogenesis, oxaloacetate => fructose-6P (M00003)
* Glycolysis (Embden-Meyerhof pathway), glucose => pyruvate (M00001)
* Pyruvate oxidation, pyruvate => acetyl-CoA (M00307)

Related pathways:
* Citrate cycle (TCA cycle); Pentose phosphate pathway; Starch and sucrose metabolism; Pyruvate metabolism; Propanoate metabolism; Carbon fixation by Calvin cycle
